One subsystem of Path2Models BMID000000142110, a genome-scale metabolic model of Aggregatibacter actinomycetemcomitans D7S-1: 7 reactions and 5 genes.
The model assigns no subsystems; reactions are grouped by the KEGG pathway of their KEGG reaction, so a group may be only a fragment of its pathway. Arrows are two-way because the pipeline did not curate directions.

- L-cysteine zwitterion + [Enzyme]-cysteine <-> L-alanine zwitterion + [Enzyme]-S-sulfanylcysteine in the intracellular. L-cysteine:[ThiI] sulfurtransferase (EC 2.8.1.7), encoded by D7S_00704. KEGG R07460.
- [Enzyme]-S-sulfanylcysteine + C15813 <-> C15814 in the intracellular. R07461, encoded by D7S_00102. KEGG R07461.
- 2-Methyl-4-amino-5-hydroxymethylpyrimidine diphosphate + ADP <-> ATP + 4-amino-2-methyl-5-phosphonatomethylpyrimidine(2-) in the intracellular. ATP:4-amino-2-methyl-5-phosphomethylpyrimidine phosphotransferase (EC 2.7.4.7), encoded by D7S_02131. KEGG R04509.
- H(+) + ADP + 4-amino-2-methyl-5-phosphonatomethylpyrimidine(2-) <-> ATP + 4-amino-5-hydroxymethyl-2-methylpyrimidine in the intracellular. ATP:4-amino-5-hydroxymethyl-2-methylpyrimidine 5-phosphotransferase (EC 2.7.1.49), encoded by D7S_02131. KEGG R03471.
- H(+) + pyruvate + D-glyceraldehyde 3-phosphate <-> CO(2) + 1-deoxy-D-xylulose 5-phosphate(2-) in the intracellular. 1-Deoxy-D-xylulose-5-phosphate pyruvate-lyase (carboxylating) (EC 2.2.1.7), encoded by D7S_02349. KEGG R05636.
- ATP + thiamine(1+) monophosphate(2-) <-> ADP + Thiamine diphosphate in the intracellular. ATP:thiamin-phosphate phosphotransferase (EC 2.7.4.16), encoded by D7S_02387. KEGG R00617.
- H2O + Thiamine diphosphate <-> H(+) + thiamine(1+) monophosphate(2-) + phosphate in the intracellular. Thiamin diphosphate phosphohydrolase (EC 3.6.1.15), encoded by D7S_02387. KEGG R00615.

Subsystem: Thiamine metabolism